One subsystem of 326523.5 (emmamglass/ProbioticsAndWomensHealth), a genome-scale metabolic model of Neisseria zoodegmatis: 9 reactions and 12 genes.
The model file names no subsystems; reactions are grouped by the subsystem or pathway that their identifiers have in BiGG, VMH, KEGG or MetaCyc, so a group may be only a fragment of its pathway.
Gene identifiers with a prefix, such as nzo:SAMEA4504057_1471, appear to be sequence matches in KEGG and can belong to other species.

1. Phenylalanine Transaminase, EC 2.6.1.1, 2.6.1.5, 2.6.1.57
   Phenylpyruvate + L-Glutamate ⇌ L-Phenylalanine + 2-Oxoglutarate  (cytosol)
   Genes: nzo:SAMEA4504057_1471 or nzo:SAMEA4504057_1352 or nzo:SAMEA4504057_1646

2. 2,3-Dehydroadipyl-Coa Hydratase, EC 4.2.1.17
   (3S)-3-Hydroxyadipyl-CoA ⇌ 5-Carboxy-2-pentenoyl-CoA + H2O  (cytosol)
   Genes: dex:HWD60_13890

3. 2-oxopent-4-enoate hydratase, EC 4.2.1.80
   Oxopent-4-enoate + H2O ⇌ 4-Hydroxy-2-oxovalerate  (cytosol)
   Genes: nzo:SAMEA4504057_0450

4. 4-Hydroxy-2-Oxopentanoate Pyruvate-Lyase (Acetaldehyde-Forming), EC 4.1.3.39
   Pyruvate + Acetaldehyde ⇌ 4-Hydroxy-2-oxovalerate  (cytosol)
   Genes: nzo:SAMEA4504057_0444

5. Acetaldehyde Dehydrogenase (Acetylating), EC 1.2.1.10
   NAD + CoA + Acetaldehyde ⇌ NADH + Acetyl-CoA + H+  (cytosol)
   Genes: nzo:SAMEA4504057_0443

6. 2-phenylacetamide amidohydrolase, EC 3.5.1.4
   2-Phenylacetamide + H2O + H+ ⇌ NH3 + PACT  (cytosol)
   Genes: lagg:B0E33_10030 or vei:Veis_0353

7. Phenylacetate-Coa Ligase, EC 6.2.1.30
   ATP + CoA + PACT → PPi + AMP + 2 H+ + Phenylacetyl-CoA  (cytosol)
   Genes: dwd:DSCW_47150

8. R09840, EC 3.1.2.-
   Phenylacetyl-CoA + H2O → 2-phenylacetate + CoA + H+  (cytosol)
   Genes: kox:KOX_19460

9. Caffeoyl-CoA O-methyltransferase, EC 2.1.1.104
   Caffeoyl-CoA + S-Adenosyl-L-methionine ⇌ Feruloyl-CoA + S-Adenosyl-homocysteine + H+  (cytosol)
   Genes: npu:Npun_R3683

Subsystem: Phenylalanine metabolism